Genome-scale model of Yarrowia lipolytica W29 (yhong075-sketch/iyali26_gem): Transport, vacuolar membrane
Organism: Yarrowia lipolytica
7 reactions.

1. H2O transport, cytoplasm-vacuolar membrane (R1653)
   H2O [cytoplasm] <-> H2O [vacuolar membrane]

2. phosphate transport, cytoplasm-vacuolar membrane (R1654)
   phosphate [cytoplasm] <-> phosphate [vacuolar membrane]

3. H+ transport, cytoplasm-vacuolar membrane (R1655)
   H+_p+1 [cytoplasm] <-> H+_p+1 [vacuolar membrane]

4. ATP transport, cytoplasm-vacuolar membrane (R1656)
   ATP [cytoplasm] <-> ATP [vacuolar membrane]

5. ADP transport, cytoplasm-vacuolar membrane (R1657)
   ADP [cytoplasm] <-> ADP [vacuolar membrane]

6. carbon dioxide transport, cytoplasm-vacuolar membrane (R1658)
   CO2 [cytoplasm] <-> CO2 [vacuolar membrane]

7. 1-phosphatidyl-1D-myo-inositol 3,5-bisphosphate transport, vacuolar membrane-cytoplasm (R1783)
   1-phosphatidyl-1D-myo-inositol 3,5-bisphosphate [vacuolar membrane] <-> 1-phosphatidyl-1D-myo-inositol 3,5-bisphosphate [cytoplasm]